Fatty acid degradation in Halothiobacillus neapolitanus (strain ATCC 23641 / c2)
Subsystem of Path2Models BMID000000140826, a genome-scale metabolic model of Halothiobacillus neapolitanus (strain ATCC 23641 / c2). It holds 1 reaction and 1 gene.
The model assigns no subsystems; reactions are grouped by the KEGG pathway of their KEGG reaction, so a group may be only a fragment of its pathway. Arrows are two-way because the pipeline did not curate directions.

1. Aldehyde:NAD+ oxidoreductase (MNXR5569_i), EC 1.2.1.3, 1.2.1.5
   H2O + aldehyde + NAD(+) ⇌ 2 H(+) + NADH(2-) + fatty acid anion  (intracellular)
   Genes: MetaCyc_GIVV_2254_MONOMER